One subsystem of Path2Models BMID000000141671, a genome-scale metabolic model of Streptococcus dysgalactiae subsp. equisimilis (strain GGS_124): 12 reactions and 8 genes.
The model assigns no subsystems; reactions are grouped by the KEGG pathway of their KEGG reaction, so a group may be only a fragment of its pathway. Arrows are two-way because the pipeline did not curate directions.

1. Nicotinate D-ribonucleoside:orthophosphate ribosyltransferase, EC 2.4.2.1
   H(+) + nicotinate + alpha-D-ribose 1-phosphate(2-) ⇌ beta-D-ribosylnicotinate + phosphate  (intracellular)
   Genes: SDEG_1189 or SDEG_1190

2. Nicotinate D-ribonucleotide phosphohydrolase, EC 3.1.3.5
   nicotinate beta-D-ribonucleotide + H2O ⇌ beta-D-ribosylnicotinate + phosphate  (intracellular)
   Genes: SDEG_0825

3. Nicotinate D-ribonucleotide:diphosphate phosphoribosyltransferase, EC 2.4.2.11
   H(+) + nicotinate + 5-phosphoribosyl diphosphate ⇌ diphosphate(3-) + nicotinate beta-D-ribonucleotide  (intracellular)
   Genes: SDEG_1714

4. ATP:nicotinamide-nucleotide adenylyltransferase, EC 2.7.7.1, 2.7.7.18
   H(+) + nicotinate beta-D-ribonucleotide + ATP ⇌ diphosphate(3-) + deamido-NAD(2-)  (intracellular)
   Genes: SDEG_0370

5. deamido-NAD+:ammonia ligase (AMP-forming), EC 6.3.1.5, 6.3.5.1
   H(+) + diphosphate(3-) + AMP + NAD(+) ⇌ NH4(+) + ATP + deamido-NAD(2-)  (intracellular)
   Genes: SDEG_1713

6. Deamido-NAD+:L-glutamine amido-ligase (AMP-forming), EC 6.3.1.5, 6.3.5.1
   H2O + ATP + deamido-NAD(2-) + L-glutamine zwitterion ⇌ H(+) + diphosphate(3-) + AMP + NAD(+) + L-glutamate  (intracellular)
   Genes: SDEG_1713

7. ATP:nicotinamide-nucleotide adenylyltransferase, EC 2.7.7.1, 2.7.7.18
   H(+) + ATP + beta-nicotinamide D-ribonucleotide ⇌ diphosphate(3-) + NAD(+)  (intracellular)
   Genes: SDEG_0370

8. ATP:NAD+ 2'-phosphotransferase, EC 2.7.1.23
   H(+) + NADP(+) + ADP ⇌ ATP + NAD(+)  (intracellular)
   Genes: SDEG_0887

9. NADPH:NAD+ oxidoreductase, EC 1.6.1.1, 1.6.1.2
   NADPH + NAD(+) ⇌ NADH(2-) + NADP(+)  (intracellular)
   Genes: SDEG_0887

10. Nicotinamide ribonucleotide phosphohydrolase, EC 3.1.3.5
   H2O + beta-nicotinamide D-ribonucleotide ⇌ beta-nicotinamide D-riboside + phosphate  (intracellular)
   Genes: SDEG_0825

11. N-ribosylnicotinamide ribohydrolase, EC 3.2.2.1, 3.2.2.3
   H(+) + nicotinamide + beta-D-ribose ⇌ beta-nicotinamide D-riboside + H2O  (intracellular)
   Genes: SDEG_0227

12. N-Ribosylnicotinamide:orthophosphate ribosyltransferase, EC 2.4.2.1
   H(+) + nicotinamide + alpha-D-ribose 1-phosphate(2-) ⇌ beta-nicotinamide D-riboside + phosphate  (intracellular)
   Genes: SDEG_1189 or SDEG_1190

Subsystem: Nicotinate and nicotinamide metabolism